Atrazine degradation in Nautilia profundicola (strain ATCC BAA-1463 / DSM 18972 / AmH)
Subsystem of Path2Models BMID000000140981, a genome-scale metabolic model of Nautilia profundicola (strain ATCC BAA-1463 / DSM 18972 / AmH). It holds 1 reaction and 1 gene.
The model assigns no subsystems; reactions are grouped by the KEGG pathway of their KEGG reaction, so a group may be only a fragment of its pathway. Arrows are two-way because the pipeline did not curate directions.

reaction | equation | compartment | EC | gene rule | PMID
urea-1-carboxylate amidohydrolase | 3 H(+) + urea-1-carboxylate + H2O <=> 2 CO(2) + 2 NH4(+) | intracellular | 3.5.1.54 | MetaCyc_GH7N_124_MONOMER | -